Pathway: Microbial metabolism in diverse environments - Rhodococcus sp. P1Y (part 3 of 3)
KEGG pathway rhop01120
Organism: Rhodococcus sp. P1Y (Prokaryotes > Bacteria > Actinomycetota > Rhodococcus)
The steps and any description are KEGG's general ones. This genome's genes are matched to them by orthology.

Further reactions:
  L-Homoserine <=> L-Aspartate 4-semialdehyde. L-Homoserine + NAD+ <=> L-Aspartate 4-semialdehyde + NADH + H+ (R01773, EC 1.1.1.3). Catalysed by homoserine dehydrogenase: D8W71_22905, D8W71_24310.
  L-Homoserine <=> L-Aspartate 4-semialdehyde. L-Homoserine + NADP+ <=> L-Aspartate 4-semialdehyde + NADPH + H+ (R01775, EC 1.1.1.3). Catalysed by homoserine dehydrogenase: D8W71_22905, D8W71_24310.
  L-Homoserine <=> O-Succinyl-L-homoserine. Succinyl-CoA + L-Homoserine <=> CoA + O-Succinyl-L-homoserine (R01777, EC 2.3.1.46). Catalysed by homoserine O-acetyltransferase/O-succinyltransferase: D8W71_13310.
  Androstenedione <=> Androsta-1,4-diene-3,17-dione. Androstenedione + Acceptor <=> Androsta-1,4-diene-3,17-dione + Reduced acceptor (R09884, EC 1.3.99.4). Catalysed by 3-oxosteroid 1-dehydrogenase: D8W71_08165, D8W71_08180, D8W71_26935.
  Androsta-1,4-diene-3,17-dione <=> 9alpha-Hydroxyandrosta-1,4-diene-3,17-dione. Androsta-1,4-diene-3,17-dione + 2 Reduced ferredoxin + 2 H+ + Oxygen <=> 9alpha-Hydroxyandrosta-1,4-diene-3,17-dione + 2 Oxidized ferredoxin + H2O (R09860, EC 1.14.15.30). Catalysed by 3-ketosteroid 9alpha-monooxygenase subunit A: D8W71_08085, D8W71_26920; 3-ketosteroid 9alpha-monooxygenase subunit B: D8W71_01860, D8W71_07945, D8W71_12555.
  3-Hydroxy-9,10-secoandrosta-1,3,5(10)-triene-9,17-dione <=> 3,4-Dihydroxy-9,10-secoandrosta-1,3,5(10)-triene-9,17-dione. 3-Hydroxy-9,10-secoandrosta-1,3,5(10)-triene-9,17-dione + Reduced FMN + Oxygen <=> 3,4-Dihydroxy-9,10-secoandrosta-1,3,5(10)-triene-9,17-dione + FMN + H2O (R09819, EC 1.14.14.12). Catalysed by 3-hydroxy-9,10-secoandrosta-1,3,5(10)-triene-9,17-dione monooxygenase: D8W71_08090, D8W71_26915.
  3,4-Dihydroxy-9,10-secoandrosta-1,3,5(10)-triene-9,17-dione <=> 3-Hydroxy-5,9,17-trioxo-4,5:9,10-disecoandrosta-1(10),2-dien-4-oate. 3,4-Dihydroxy-9,10-secoandrosta-1,3,5(10)-triene-9,17-dione + Oxygen <=> 3-Hydroxy-5,9,17-trioxo-4,5:9,10-disecoandrosta-1(10),2-dien-4-oate (R04597, EC 1.13.11.25). Catalysed by 3,4-dihydroxy-9,10-secoandrosta-1,3,5(10)-triene-9,17-dione 4,5-dioxygenase: D8W71_26905.
  Links 3-Hydroxy-5,9,17-trioxo-4,5:9,10-disecoandrosta-1(10),2-dien-4-oate and 3-[(3aS,4S,7aS)-7a-Methyl-1,5-dioxo-octahydro-1H-inden-4-yl]propanoate. 3-Hydroxy-5,9,17-trioxo-4,5:9,10-disecoandrosta-1(10),2-dien-4-oate + H2O <=> 3-[(3aS,4S,7aS)-7a-Methyl-1,5-dioxo-octahydro-1H-inden-4-yl]propanoate + (2Z,4Z)-2-Hydroxyhexa-2,4-dienoate (R09883, EC 3.7.1.17). Catalysed by 4,5:9,10-diseco-3-hydroxy-5,9,17-trioxoandrosta-1(10),2-diene-4-oate hydrolase: D8W71_26910.
  3-[(3aS,4S,7aS)-7a-Methyl-1,5-dioxo-octahydro-1H-inden-4-yl]propanoate <=> 3-[(3aS,4S,7aS)-7a-Methyl-1,5-dioxo-octahydro-1H-inden-4-yl]propanoyl-CoA. ATP + 3-[(3aS,4S,7aS)-7a-Methyl-1,5-dioxo-octahydro-1H-inden-4-yl]propanoate + CoA <=> AMP + Diphosphate + 3-[(3aS,4S,7aS)-7a-Methyl-1,5-dioxo-octahydro-1H-inden-4-yl]propanoyl-CoA (R10769, EC 6.2.1.41). Catalysed by HIP---CoA ligase: D8W71_08025.
  3-[(3aS,4S,7aS)-7a-Methyl-1,5-dioxo-octahydro-1H-inden-4-yl]propanoyl-CoA <=> 3-[(3aS,4S,5R,7aS)-5-Hydroxy-7a-methyl-1-oxooctahydro-1H-inden-4-yl]propanoyl-CoA (R13475, EC 1.1.-.-). Catalysed by hydroxylacyl dehydrogenase: D8W71_08000.
  L-Rhamnose <=> L-Rhamnulose (R02437, EC 5.3.1.14). Catalysed by L-rhamnose isomerase / sugar isomerase: rhaI (D8W71_05480).
  L-Rhamnulose <=> L-Rhamnulose 1-phosphate. ATP + L-Rhamnulose <=> ADP + L-Rhamnulose 1-phosphate (R03014, EC 2.7.1.5). Catalysed by rhamnulokinase: D8W71_05495.
  D-Mannonate <=> D-Fructuronate. D-Mannonate + NAD+ <=> D-Fructuronate + NADH + H+ (R02454, EC 1.1.1.57). Catalysed by fructuronate reductase: D8W71_08740.
  Cyclohexanone <=> epsilon-Caprolactone. Cyclohexanone + Oxygen + NADPH + H+ <=> epsilon-Caprolactone + NADP+ + H2O (R02231, EC 1.14.13.22). Catalysed by cyclohexanone monooxygenase: D8W71_21070.
  N-Succinyl-LL-2,6-diaminoheptanedioate <=> LL-2,6-Diaminoheptanedioate. N-Succinyl-LL-2,6-diaminoheptanedioate + H2O <=> Succinate + LL-2,6-Diaminoheptanedioate (R02734, EC 3.5.1.18). Catalysed by succinyl-diaminopimelate desuccinylase: D8W71_23950.
  LL-2,6-Diaminoheptanedioate <=> meso-2,6-Diaminoheptanedioate (R02735, EC 5.1.1.7). Catalysed by diaminopimelate epimerase: D8W71_15750.
  meso-2,6-Diaminoheptanedioate <=> L-Lysine. meso-2,6-Diaminoheptanedioate <=> L-Lysine + CO2 (R00451, EC 4.1.1.20). Catalysed by diaminopimelate decarboxylase: lysA (D8W71_22910).
  D-Fructose <=> D-Fructose 1-phosphate. Protein N(pi)-phospho-L-histidine + D-Fructose <=> Protein histidine + D-Fructose 1-phosphate (R03232, EC 2.7.1.202). Catalysed by fructose PTS system EIIBC or EIIC component: D8W71_15770.
  2-Hydroxycyclohexan-1-one <=> 1-Oxa-2-oxo-3-hydroxycycloheptane. NADPH + 2-Hydroxycyclohexan-1-one + H+ + Oxygen <=> NADP+ + 1-Oxa-2-oxo-3-hydroxycycloheptane + H2O (R06622, EC 1.14.13.22). Catalysed by cyclohexanone monooxygenase: D8W71_21070.
  D-Allose 6-phosphate <=> D-Allulose 6-phosphate (R09030, EC 5.3.1.6). Catalysed by ribose 5-phosphate isomerase B: D8W71_20075, D8W71_23115.
  3-Hydroxy-3-(4-methylpent-3-en-1-yl)glutaryl-CoA <=> 7-Methyl-3-oxo-6-octenoyl-CoA. 3-Hydroxy-3-(4-methylpent-3-en-1-yl)glutaryl-CoA <=> 7-Methyl-3-oxo-6-octenoyl-CoA + Acetate (R08090, EC 4.1.3.4). Catalysed by hydroxymethylglutaryl-CoA lyase: D8W71_08495, D8W71_10400.
  7-Methyl-3-oxo-6-octenoyl-CoA <=> 5-Methylhex-4-enoyl-CoA + Acetyl-CoA. 7-Methyl-3-oxo-6-octenoyl-CoA + CoA <=> 5-Methylhex-4-enoyl-CoA + Acetyl-CoA (R08091, EC 2.3.1.16). Catalysed by acetyl-CoA acyltransferase: D8W71_08005, D8W71_26710, D8W71_26840, D8W71_04685, D8W71_16105.
  (2E)-5-Methylhexa-2,4-dienoyl-CoA <=> 3-Hydroxy-5-methylhex-4-enoyl-CoA. (2E)-5-Methylhexa-2,4-dienoyl-CoA + H2O <=> 3-Hydroxy-5-methylhex-4-enoyl-CoA (R08093, EC 4.2.1.17). Catalysed by enoyl-CoA hydratase: D8W71_14555; 3-hydroxyacyl-CoA dehydrogenase / enoyl-CoA hydratase / 3-hydroxybutyryl-CoA epimerase: D8W71_01025.
  3-Hydroxy-5-methylhex-4-enoyl-CoA <=> 5-Methyl-3-oxo-4-hexenoyl-CoA. 3-Hydroxy-5-methylhex-4-enoyl-CoA + NAD+ <=> 5-Methyl-3-oxo-4-hexenoyl-CoA + NADH + H+ (R08094, EC 1.1.1.35). Catalysed by 3-hydroxyacyl-CoA dehydrogenase / enoyl-CoA hydratase / 3-hydroxybutyryl-CoA epimerase: D8W71_01025.
  5-Methyl-3-oxo-4-hexenoyl-CoA <=> 3-Methylcrotonyl-CoA. 5-Methyl-3-oxo-4-hexenoyl-CoA + CoA <=> 3-Methylcrotonyl-CoA + Acetyl-CoA (R08095, EC 2.3.1.16). Catalysed by acetyl-CoA acyltransferase: D8W71_08005, D8W71_26710, D8W71_26840, D8W71_04685, D8W71_16105.
  O-Phospho-L-serine <=> 3-Phosphonooxypyruvate. O-Phospho-L-serine + 2-Oxoglutarate <=> 3-Phosphonooxypyruvate + L-Glutamate (R04173, EC 2.6.1.52). Catalysed by phosphoserine aminotransferase: D8W71_09950.
  2,3,4,5-Tetrahydrodipicolinate <=> (2S,4S)-4-Hydroxy-2,3,4,5-tetrahydrodipicolinate. 2,3,4,5-Tetrahydrodipicolinate + NAD+ + H2O <=> (2S,4S)-4-Hydroxy-2,3,4,5-tetrahydrodipicolinate + NADH + H+ (R04198, EC 1.17.1.8). Catalysed by 4-hydroxy-tetrahydrodipicolinate reductase: D8W71_15565.
  2,3,4,5-Tetrahydrodipicolinate <=> (2S,4S)-4-Hydroxy-2,3,4,5-tetrahydrodipicolinate. 2,3,4,5-Tetrahydrodipicolinate + NADP+ + H2O <=> (2S,4S)-4-Hydroxy-2,3,4,5-tetrahydrodipicolinate + NADPH + H+ (R04199, EC 1.17.1.8). Catalysed by 4-hydroxy-tetrahydrodipicolinate reductase: D8W71_15565.
  Protoanemonin <=> cis-Acetylacrylate. Protoanemonin + H2O <=> cis-Acetylacrylate (R05510, EC 3.1.1.45). Catalysed by carboxymethylenebutenolidase: D8W71_02310, D8W71_06410, D8W71_08995.
  2,3,4,5-Tetrahydrodipicolinate <=> N-Succinyl-2-L-amino-6-oxoheptanedioate. Succinyl-CoA + 2,3,4,5-Tetrahydrodipicolinate + H2O <=> CoA + N-Succinyl-2-L-amino-6-oxoheptanedioate (R04365, EC 2.3.1.117). Catalysed by 2,3,4,5-tetrahydropyridine-2,6-dicarboxylate N-succinyltransferase: dapD (D8W71_23960).
  N-Succinyl-LL-2,6-diaminoheptanedioate <=> N-Succinyl-2-L-amino-6-oxoheptanedioate. N-Succinyl-LL-2,6-diaminoheptanedioate + 2-Oxoglutarate <=> N-Succinyl-2-L-amino-6-oxoheptanedioate + L-Glutamate (R04475, EC 2.6.1.17). Catalysed by acetylornithine/N-succinyldiaminopimelate aminotransferase: D8W71_18110; N-succinyldiaminopimelate aminotransferase: dapC (D8W71_09695).
  cis-4-Carboxymethylenebut-2-en-4-olide <=> 2-Maleylacetate. cis-4-Carboxymethylenebut-2-en-4-olide + H2O <=> 2-Maleylacetate (R03893, EC 3.1.1.45). Catalysed by carboxymethylenebutenolidase: D8W71_02310, D8W71_06410, D8W71_08995.
  Chloroacetaldehyde <=> Chloroacetic acid. Chloroacetaldehyde + NAD+ + H2O <=> Chloroacetic acid + NADH + H+ (R05286, EC 1.2.1.3). Catalysed by aldehyde dehydrogenase (NAD+): D8W71_05890, D8W71_20875, D8W71_21030, D8W71_21210, D8W71_26510.
  Chloroacetic acid <=> Glycolate. Chloroacetic acid + H2O <=> Glycolate + Hydrochloric acid (R05287, EC 3.8.1.2). Catalysed by 2-haloacid dehalogenase: D8W71_13755, D8W71_25760.
  trans-3-Chloro-2-propene-1-ol <=> trans-3-Chloroallyl aldehyde. trans-3-Chloro-2-propene-1-ol + NAD+ <=> trans-3-Chloroallyl aldehyde + NADH + H+ (R05233, EC 1.1.1.1). Catalysed by S-(hydroxymethyl)glutathione dehydrogenase / alcohol dehydrogenase: D8W71_19355; alcohol dehydrogenase, propanol-preferring: D8W71_20415.
  trans-3-Chloroallyl aldehyde <=> trans-3-Chloroacrylic acid. trans-3-Chloroallyl aldehyde + H2O <=> trans-3-Chloroacrylic acid + 2 H+ (R05237, EC 1.2.1.3). Catalysed by aldehyde dehydrogenase (NAD+): D8W71_05890, D8W71_20875, D8W71_21030, D8W71_21210, D8W71_26510.
  cis-3-Chloro-2-propene-1-ol <=> cis-3-Chloroallyl aldehyde. cis-3-Chloro-2-propene-1-ol + NAD+ <=> cis-3-Chloroallyl aldehyde + NADH + H+ (R05234, EC 1.1.1.1). Catalysed by S-(hydroxymethyl)glutathione dehydrogenase / alcohol dehydrogenase: D8W71_19355; alcohol dehydrogenase, propanol-preferring: D8W71_20415.
  cis-3-Chloroallyl aldehyde <=> cis-3-Chloroacrylic acid. cis-3-Chloroallyl aldehyde + H2O <=> cis-3-Chloroacrylic acid + 2 H+ (R05238, EC 1.2.1.3). Catalysed by aldehyde dehydrogenase (NAD+): D8W71_05890, D8W71_20875, D8W71_21030, D8W71_21210, D8W71_26510.
  2-Hydroxy-6-oxoocta-2,4,7-trienoate <=> 2-Hydroxy-2,4-pentadienoate + Acrylic acid. 2-Hydroxy-6-oxoocta-2,4,7-trienoate + H2O <=> 2-Hydroxy-2,4-pentadienoate + Acrylic acid (R05362, EC 3.7.1.9). Catalysed by 2-hydroxymuconate-semialdehyde hydrolase: D8W71_11840.
  Phenylacetaldehyde <=> Phenylacetic acid. Phenylacetaldehyde + NAD+ + H2O <=> Phenylacetic acid + NADH + H+ (R02536, EC 1.2.1.39, 1.2.1.5). Catalysed by aldehyde dehydrogenase (NAD(P)+): D8W71_06090; phenylacetaldehyde dehydrogenase: D8W71_11885.
  Phenylacetaldehyde <=> Phenylacetic acid. Phenylacetaldehyde + NADP+ + H2O <=> Phenylacetic acid + NADPH + H+ (R02537, EC 1.2.1.5). Catalysed by aldehyde dehydrogenase (NAD(P)+): D8W71_06090.
  Benzoylacetyl-CoA <=> Benzoyl-CoA. Benzoylacetyl-CoA + CoA <=> Benzoyl-CoA + Acetyl-CoA (R05506, EC 2.3.1.16). Catalysed by acetyl-CoA acyltransferase: D8W71_08005, D8W71_26710, D8W71_26840, D8W71_04685, D8W71_16105.
  3-(2,3-Dihydroxyphenyl)propanoate <=> 2-Hydroxy-6-oxonona-2,4-diene-1,9-dioate. 3-(2,3-Dihydroxyphenyl)propanoate + Oxygen <=> 2-Hydroxy-6-oxonona-2,4-diene-1,9-dioate (R04376, EC 1.13.11.16). Catalysed by 2,3-dihydroxyphenylpropionate 1,2-dioxygenase: D8W71_11835.
  3-(3-Hydroxyphenyl)propanoic acid <=> 3-(2,3-Dihydroxyphenyl)propanoate. 3-(3-Hydroxyphenyl)propanoic acid + Oxygen + NADH + H+ <=> 3-(2,3-Dihydroxyphenyl)propanoate + H2O + NAD+ (R06786, EC 1.14.13.127). Catalysed by 3-(3-hydroxy-phenyl)propionate hydroxylase: D8W71_08320, D8W71_08345.
  Phenylpropanoate <=> cis-3-(Carboxy-ethyl)-3,5-cyclo-hexadiene-1,2-diol. Phenylpropanoate + Oxygen + NADH + H+ <=> cis-3-(Carboxy-ethyl)-3,5-cyclo-hexadiene-1,2-diol + NAD+ (R06782, EC 1.14.12.19). Catalysed by 3-phenylpropionate/trans-cinnamate dioxygenase ferredoxin reductase component: D8W71_26515; 3-phenylpropionate/trans-cinnamate dioxygenase ferredoxin component: D8W71_00135.
  4-Chlorocatechol <=> 3-Chloro-cis,cis-muconate. 4-Chlorocatechol + Oxygen <=> 3-Chloro-cis,cis-muconate (R04258, EC 1.13.11.1). Catalysed by catechol 1,2-dioxygenase: catA.
  cis-2-Chloro-4-carboxymethylenebut-2-en-1,4-olide <=> 2-Chloromaleylacetate. cis-2-Chloro-4-carboxymethylenebut-2-en-1,4-olide + H2O <=> 2-Chloromaleylacetate (R05511, EC 3.1.1.45). Catalysed by carboxymethylenebutenolidase: D8W71_02310, D8W71_06410, D8W71_08995.
  trans-4-Carboxymethylenebut-2-en-4-olide <=> 2-Maleylacetate. trans-4-Carboxymethylenebut-2-en-4-olide + H2O <=> 2-Maleylacetate (R06838, EC 3.1.1.45). Catalysed by carboxymethylenebutenolidase: D8W71_02310, D8W71_06410, D8W71_08995.
  Urea-1-carboxylate <=> CO2. Urea-1-carboxylate + H2O <=> 2 CO2 + 2 Ammonia (R00005, EC 3.5.1.54). Catalysed by allophanate hydrolase: atzF (D8W71_04565).
  D-Mannonate <=> 2-Dehydro-3-deoxy-D-gluconate. D-Mannonate <=> 2-Dehydro-3-deoxy-D-gluconate + H2O (R05606, EC 4.2.1.8). Catalysed by mannonate dehydratase: D8W71_08730.
  Limonene-1,2-epoxide <=> Limonene-1,2-diol. Limonene-1,2-epoxide + H2O <=> Limonene-1,2-diol (R05784, EC 3.3.2.8). Catalysed by limonene-1,2-epoxide hydrolase: D8W71_24335.
  2,5-Dichloro-carboxymethylenebut-2-en-4-olide <=> 2,5-Dichloro-4-oxohex-2-enedioate. 2,5-Dichloro-carboxymethylenebut-2-en-4-olide + H2O <=> 2,5-Dichloro-4-oxohex-2-enedioate (R06835, EC 3.1.1.45). Catalysed by carboxymethylenebutenolidase: D8W71_02310, D8W71_06410, D8W71_08995.
  1-Hydroxymethylnaphthalene <=> 1-Naphthaldehyde. 1-Hydroxymethylnaphthalene + NAD+ <=> 1-Naphthaldehyde + NADH + H+ (R06917, EC 1.1.1.1). Catalysed by S-(hydroxymethyl)glutathione dehydrogenase / alcohol dehydrogenase: D8W71_19355; alcohol dehydrogenase, propanol-preferring: D8W71_20415.
  (2-Naphthyl)methanol <=> 2-Naphthaldehyde. (2-Naphthyl)methanol + NAD+ <=> 2-Naphthaldehyde + NADH + H+ (R06927, EC 1.1.1.1). Catalysed by S-(hydroxymethyl)glutathione dehydrogenase / alcohol dehydrogenase: D8W71_19355; alcohol dehydrogenase, propanol-preferring: D8W71_20415.
  2-Phenylacetamide <=> Phenylacetic acid. 2-Phenylacetamide + H2O <=> Phenylacetic acid + Ammonia (R02540, EC 3.5.1.4). Catalysed by amidase: D8W71_07845, D8W71_20440, D8W71_22155.
  Phenylacetonitrile <=> Phenylacetic acid. Phenylacetonitrile + 2 H2O <=> Phenylacetic acid + Ammonia (R07855, EC 3.5.5.1). Catalysed by nitrilase: D8W71_05100.
  Thiobenzamide <=> Thiobenzamide S-oxide. Thiobenzamide + Oxygen + NADPH + H+ <=> Thiobenzamide S-oxide + NADP+ + H2O (R07836, EC 1.14.13.-). Catalysed by monooxygenase: D8W71_20270.
  Thiobenzamide S-oxide <=> Thiobenzamide S,S-dioxide. Thiobenzamide S-oxide + NADPH + H+ + Oxygen <=> Thiobenzamide S,S-dioxide + NADP+ + H2O (R07837, EC 1.14.13.-). Catalysed by monooxygenase: D8W71_20270.
  Benzonitrile <=> Benzoate. Benzonitrile + 2 H2O <=> Benzoate + Ammonia (R05591, EC 3.5.5.1). Catalysed by nitrilase: D8W71_05100.
  Benzamide <=> Benzoate. Benzamide + H2O <=> Benzoate + Ammonia (R05590, EC 3.5.1.4). Catalysed by amidase: D8W71_07845, D8W71_20440, D8W71_22155.
  Trinitrotoluene <=> 4-Hydroxylamino-2,6-dinitrotoluene. Trinitrotoluene + 2 NADPH + 2 H+ <=> 4-Hydroxylamino-2,6-dinitrotoluene + 2 NADP+ + H2O (R08014, EC 1.-.-.-). Catalysed by N-ethylmaleimide reductase: D8W71_17735.
  Trinitrotoluene <=> 4-Hydroxylamino-2,6-dinitrotoluene. Trinitrotoluene + 2 NADH + 2 H+ <=> 4-Hydroxylamino-2,6-dinitrotoluene + 2 NAD+ + H2O (R08017, EC 1.-.-.-). Catalysed by N-ethylmaleimide reductase: D8W71_17735.
  Trinitrotoluene <=> 2-Hydroxylamino-4,6-dinitrotoluene. Trinitrotoluene + 2 NADH + 2 H+ <=> 2-Hydroxylamino-4,6-dinitrotoluene + 2 NAD+ + H2O (R08042, EC 1.-.-.-). Catalysed by N-ethylmaleimide reductase: D8W71_17735.
  Links (R)-(+)-Citronellal and Citronellate. (R)-(+)-Citronellal + NAD+ + H2O <=> Citronellate + NADH + H+ (R08087, EC 1.2.1.-). Catalysed by citronellol/citronellal dehydrogenase: D8W71_21240.
  Links (S)-(-)-Citronellal and Citronellate. (S)-(-)-Citronellal + NAD+ + H2O <=> Citronellate + NADH + H+ (R08096, EC 1.2.1.-). Catalysed by citronellol/citronellal dehydrogenase: D8W71_21240.
  2-Fluorobenzoate <=> 2-Fluorocyclohexadiene-cis,cis-1,2-diol-1-carboxylate. 2-Fluorobenzoate + NADH + H+ + Oxygen <=> 2-Fluorocyclohexadiene-cis,cis-1,2-diol-1-carboxylate + NAD+ (R08100, EC 1.14.12.10). Catalysed by benzoate/toluate 1,2-dioxygenase subunit alpha: benA; benzoate/toluate 1,2-dioxygenase subunit beta: benB.
  2-Fluorobenzoate <=> 6-Fluorocyclohexadiene-cis,cis-1,2-diol-1-carboxylate. 2-Fluorobenzoate + NADH + H+ + Oxygen <=> 6-Fluorocyclohexadiene-cis,cis-1,2-diol-1-carboxylate + NAD+ (R08101, EC 1.14.12.10). Catalysed by benzoate/toluate 1,2-dioxygenase subunit alpha: benA; benzoate/toluate 1,2-dioxygenase subunit beta: benB.
  3-Fluorocatechol <=> 2-Fluoro-cis,cis-muconate. 3-Fluorocatechol + Oxygen <=> 2-Fluoro-cis,cis-muconate (R08114, EC 1.13.11.1). Catalysed by catechol 1,2-dioxygenase: catA.
  5-Fluoromuconolactone <=> 2-Maleylacetate. 5-Fluoromuconolactone + H2O <=> 2-Maleylacetate + Hydrofluoric acid (R08120, EC 3.1.1.45). Catalysed by carboxymethylenebutenolidase: D8W71_02310, D8W71_06410, D8W71_08995.
  4-Fluorocatechol <=> 3-Fluoro-cis,cis-muconate. 4-Fluorocatechol + Oxygen <=> 3-Fluoro-cis,cis-muconate (R08115, EC 1.13.11.1). Catalysed by catechol 1,2-dioxygenase: catA.
  4-Fluoromuconolactone <=> 2-Maleylacetate. 4-Fluoromuconolactone + H2O <=> 2-Maleylacetate + Hydrofluoric acid (R08121, EC 3.1.1.45). Catalysed by carboxymethylenebutenolidase: D8W71_02310, D8W71_06410, D8W71_08995.
  3-Fluorobenzoate <=> 3-Fluorocyclohexadiene-cis,cis-1,2-diol-1-carboxylate. 3-Fluorobenzoate + NADH + Oxygen + H+ <=> 3-Fluorocyclohexadiene-cis,cis-1,2-diol-1-carboxylate + NAD+ (R08108, EC 1.14.12.10). Catalysed by benzoate/toluate 1,2-dioxygenase subunit alpha: benA; benzoate/toluate 1,2-dioxygenase subunit beta: benB.
  3-Fluorobenzoate <=> 5-Fluorocyclohexadiene-cis,cis-1,2-diol-1-carboxylate. 3-Fluorobenzoate + NADH + H+ + Oxygen <=> 5-Fluorocyclohexadiene-cis,cis-1,2-diol-1-carboxylate + NAD+ (R08109, EC 1.14.12.10). Catalysed by benzoate/toluate 1,2-dioxygenase subunit alpha: benA; benzoate/toluate 1,2-dioxygenase subunit beta: benB.
  4-Fluorobenzoate <=> 4-Fluorocyclohexadiene-cis,cis-1,2-diol-1-carboxylate. 4-Fluorobenzoate + NADH + H+ + Oxygen <=> 4-Fluorocyclohexadiene-cis,cis-1,2-diol-1-carboxylate + NAD+ (R08110, EC 1.14.12.10). Catalysed by benzoate/toluate 1,2-dioxygenase subunit alpha: benA; benzoate/toluate 1,2-dioxygenase subunit beta: benB.
  Tetrachlorocatechol <=> Tetrachloro-cis,cis-muconate. Tetrachlorocatechol + Oxygen <=> Tetrachloro-cis,cis-muconate (R09134, EC 1.13.11.1). Catalysed by catechol 1,2-dioxygenase: catA.
  2,3,5-Trichlorodienelactone <=> 2,3,5-Trichloromaleylacetate. 2,3,5-Trichlorodienelactone + H2O <=> 2,3,5-Trichloromaleylacetate (R09136, EC 3.1.1.45). Catalysed by carboxymethylenebutenolidase: D8W71_02310, D8W71_06410, D8W71_08995.
  3-Chloro-2-methyldienelactone <=> 3-Chloro-2-methylmaleylacetate. 3-Chloro-2-methyldienelactone + H2O <=> 3-Chloro-2-methylmaleylacetate (R09220, EC 3.1.1.45). Catalysed by carboxymethylenebutenolidase: D8W71_02310, D8W71_06410, D8W71_08995.
  2-Chloro-5-methyl-cis-dienelactone <=> 2-Chloro-5-methylmaleylacetate. 2-Chloro-5-methyl-cis-dienelactone + H2O <=> 2-Chloro-5-methylmaleylacetate (R09222, EC 3.1.1.45). Catalysed by carboxymethylenebutenolidase: D8W71_02310, D8W71_06410, D8W71_08995.
  (4S)-Limonene-1,2-epoxide <=> (1R,2R,4S)-Limonene-1,2-diol. (4S)-Limonene-1,2-epoxide + H2O <=> (1R,2R,4S)-Limonene-1,2-diol (R09387, EC 3.3.2.8). Catalysed by limonene-1,2-epoxide hydrolase: D8W71_24335.
  1D-chiro-Inositol <=> 1-Keto-D-chiro-inositol. 1D-chiro-Inositol + NAD+ <=> 1-Keto-D-chiro-inositol + NADH + H+ (R09951, EC 1.1.1.369). Catalysed by myo-inositol 2-dehydrogenase / D-chiro-inositol 1-dehydrogenase: D8W71_00515, D8W71_13440, D8W71_13450, D8W71_17695.
  5alpha-Androstane-3,17-dione <=> Androstenedione. 5alpha-Androstane-3,17-dione + Acceptor <=> Androstenedione + Reduced acceptor (R01834, EC 1.3.99.5). Catalysed by 3-oxo-5alpha-steroid 4-dehydrogenase: D8W71_26930.
  5-Androstene-3,17-dione <=> Androstenedione (R09955, EC 5.3.3.1). Catalysed by steroid Delta-isomerase: D8W71_00880, D8W71_08190.
  Links beta-Citronellol and (R)-(+)-Citronellal. beta-Citronellol + NAD+ <=> (R)-(+)-Citronellal + NADH + H+ (R10125, EC 1.1.1.-). Catalysed by citronellol/citronellal dehydrogenase: D8W71_21240.
  Links (-)-Citronellol and (S)-(-)-Citronellal. (-)-Citronellol + NAD+ <=> (S)-(-)-Citronellal + NADH + H+ (R10126, EC 1.1.1.-). Catalysed by citronellol/citronellal dehydrogenase: D8W71_21240.
  Methanesulfonic acid <=> Sulfite. Methanesulfonic acid + Reduced FMN + Oxygen <=> FMN + Sulfite + H2O + Formaldehyde (R10206, EC 1.14.14.34, 1.14.14.5). Catalysed by FMN reductase: D8W71_05990; alkanesulfonate monooxygenase: D8W71_05730, D8W71_26210.
  3,24-Dioxocholest-4-en-26-oyl-CoA <=> 3-Oxochol-4-en-24-oyl-CoA. 3,24-Dioxocholest-4-en-26-oyl-CoA + CoA <=> 3-Oxochol-4-en-24-oyl-CoA + Propanoyl-CoA (R13467, EC 2.3.1.16). Catalysed by acetyl-CoA acyltransferase: D8W71_08005, D8W71_26710, D8W71_26840, D8W71_04685, D8W71_16105.
  3-Oxochol-4-en-24-oyl-CoA <=> 3-Oxochol-4,22-dien-24-oyl-CoA. 3-Oxochol-4-en-24-oyl-CoA + Acceptor <=> 3-Oxochol-4,22-dien-24-oyl-CoA + Reduced acceptor (R13468, EC 1.3.99.-). Catalysed by 3-oxochol-4-en-24-oyl-CoA dehydrogenase: D8W71_27025.
  (22S)-Hydroxy-3-oxochol-4-en-24-oyl-CoA <=> 3,22-Dioxochol-4-en-24-oyl-CoA. (22S)-Hydroxy-3-oxochol-4-en-24-oyl-CoA + NAD+ <=> 3,22-Dioxochol-4-en-24-oyl-CoA + NADH + H+ (R13470, EC 1.1.1.-). Catalysed by (22S)-hydroxy-3-oxochol-4-en-24-oyl-CoA dehydrogenase: D8W71_07560.
  3,22-Dioxochol-4-en-24-oyl-CoA <=> 3-Oxopregnene-20-carboxyl-CoA. 3,22-Dioxochol-4-en-24-oyl-CoA + CoA <=> 3-Oxopregnene-20-carboxyl-CoA + Acetyl-CoA (R13471, EC 2.3.1.16). Catalysed by acetyl-CoA acyltransferase: D8W71_08005, D8W71_26710, D8W71_26840, D8W71_04685, D8W71_16105.
  3-Oxo-4,17-pregnadiene-20-carboxyl-CoA <=> 17-Hydroxy-3-oxo-4-pregnene-20-carboxyl-CoA. 3-Oxo-4,17-pregnadiene-20-carboxyl-CoA + H2O <=> 17-Hydroxy-3-oxo-4-pregnene-20-carboxyl-CoA (R13473, EC 4.2.1.-). Catalysed by 3-oxo-4,17-pregnadiene-20-carboxyl-CoA hydratase alpha subunit: D8W71_27010; 3-oxo-4,17-pregnadiene-20-carboxyl-CoA hydratase beta subunit: D8W71_27005.
  17-Hydroxy-3-oxo-4-pregnene-20-carboxyl-CoA <=> Androstenedione. 17-Hydroxy-3-oxo-4-pregnene-20-carboxyl-CoA <=> Androstenedione + Propanoyl-CoA (R13474, EC 4.1.3.-). Catalysed by 17-hydroxy-3-oxo-4-pregnene-20-carboxyl-CoA lyase: D8W71_27000.
  (2E)-3-[(3aS,4S,5R,7aS)-5-Hydroxy-7a-methyl-1-oxooctahydro-1H-inden-4-yl]prop-2-enoyl-CoA <=> 3-[(3aS,4S,5R,7aS)-5-Hydroxy-7a-methyl-1-oxooctahydro-1H-inden-4-yl]-3-hydroxypropanoyl-CoA. (2E)-3-[(3aS,4S,5R,7aS)-5-Hydroxy-7a-methyl-1-oxooctahydro-1H-inden-4-yl]prop-2-enoyl-CoA + H2O <=> 3-[(3aS,4S,5R,7aS)-5-Hydroxy-7a-methyl-1-oxooctahydro-1H-inden-4-yl]-3-hydroxypropanoyl-CoA (R13477, EC 4.2.1.-). Catalysed by enoyl-CoA hydratase: D8W71_16145.
  3-[(3aS,4S,5R,7aS)-5-Hydroxy-7a-methyl-1-oxooctahydro-1H-inden-4-yl]-3-oxopropanoyl-CoA <=> (3aS,4S,5R,7aS)-5-Hydroxy-7a-methyl-1-oxooctahydro-1H-indene-4-carboxyl-CoA + Acetyl-CoA. 3-[(3aS,4S,5R,7aS)-5-Hydroxy-7a-methyl-1-oxooctahydro-1H-inden-4-yl]-3-oxopropanoyl-CoA + CoA <=> (3aS,4S,5R,7aS)-5-Hydroxy-7a-methyl-1-oxooctahydro-1H-indene-4-carboxyl-CoA + Acetyl-CoA (R13479, EC 2.3.1.16). Catalysed by acetyl-CoA acyltransferase: D8W71_08005, D8W71_26710, D8W71_26840, D8W71_04685, D8W71_16105.
  (3aS,4S,5R,7aS)-5-Hydroxy-7a-methyl-1-oxooctahydro-1H-indene-4-carboxyl-CoA <=> (7aS)-7a-Methyl-1,5-dioxo-2,3,5,6,7,7a-hexahydro-1H-indene-4-carboxyl-CoA (R13480). Catalysed by hydroxylacyl dehydrogenase: D8W71_08000; acyl-CoA dehydrogenase: D8W71_08050.
  (3R)-2-(2-carboxyethyl)-3-methyl-6-oxocyclohex-1-ene-1-carboxyl-CoA <=> 9-Carboxy-6-methyl-3,7-dioxononanoyl-CoA. (3R)-2-(2-carboxyethyl)-3-methyl-6-oxocyclohex-1-ene-1-carboxyl-CoA + H2O <=> 9-Carboxy-6-methyl-3,7-dioxononanoyl-CoA (R13482, EC 4.1.-.-). Catalysed by COCHEA-CoA hydrolase alpha subunit: D8W71_08035; COCHEA-CoA hydrolase beta subunit: D8W71_08030.
  9-Carboxy-6-methyl-3,7-dioxononanoyl-CoA <=> 7-Carboxy-4-methyl-5-oxoheptanoyl-CoA. 9-Carboxy-6-methyl-3,7-dioxononanoyl-CoA + CoA <=> 7-Carboxy-4-methyl-5-oxoheptanoyl-CoA + Acetyl-CoA (R13483, EC 2.3.1.16). Catalysed by acetyl-CoA acyltransferase: D8W71_08005, D8W71_26710, D8W71_26840, D8W71_04685, D8W71_16105.
  Guanidine <=> Carboxyguanidine. ATP + Guanidine + HCO3- <=> ADP + Orthophosphate + Carboxyguanidine (R13626, EC 6.3.4.26). Catalysed by urea/guanidine carboxylase: D8W71_04570.

Other genes on the map:
  D8W71_26330: CoA transferase [K01796; EC 5.1.99.4]
  D8W71_20805: ferredoxin [K04755]
  sfnG (D8W71_10530): dimethyl sulfone monooxygenase SfnG [K17228; EC 1.14.14.35]
  D8W71_27020: acyl-CoA dehydrogenase [K22821; EC 1.3.99.-]
  D8W71_27015: acyl-CoA dehydrogenase [K22822; EC 1.3.99.-]
  D8W71_26940: 3-alpha,7-alpha, 12-alpha-trihydroxy-5-beta-cholest-24-enoyl-CoA hydratase [K28218; EC 4.2.1.-]
  D8W71_07975: acyl-CoA dehydrogenase [K28221; EC 1.3.99.-]
  D8W71_07995: acyl-CoA dehydrogenase [K28222; EC 1.3.99.-]
  D8W71_08060: SDR family NAD(P)-dependent oxidoreductase [K28225; EC 1.1.-.-]
  D8W71_08055: enoyl-CoA hydratase family protein [K28227; EC 4.1.-.-]
  D8W71_07985: acyl-CoA dehydrogenase [K28230; EC 1.3.99.-]
  D8W71_07980: acyl-CoA dehydrogenase [K28231; EC 1.3.99.-]
  D8W71_07990: enoyl-CoA hydratase [K28232; EC 4.2.1.-]

Modules complete in this genome:
  Pentose phosphate pathway (Pentose phosphate cycle) (M00004)
  Pentose phosphate pathway, oxidative phase, glucose-6P => ribulose-5P (M00006)
  Pentose phosphate pathway, non-oxidative phase, fructose-6P => ribose-5P (M00007)
  Entner-Doudoroff pathway, glucose-6P => glyceraldehyde-3P + pyruvate (M00008)
  Assimilatory sulfate reduction, sulfate => H2S (M00176)
  Trans-cinnamate degradation, trans-cinnamate => acetyl-CoA (M00545)
  Phosphate acetyltransferase-acetate kinase pathway, acetyl-CoA => acetate (M00579)
  Methylcitrate cycle (M00982)

Related pathways:
  Glycolysis / Gluconeogenesis; Citrate cycle (TCA cycle); Pentose phosphate pathway; Fructose and mannose metabolism; Ascorbate and aldarate metabolism; Purine metabolism; Glycine, serine and threonine metabolism; Lysine biosynthesis; Lysine degradation; Tyrosine metabolism; Phenylalanine metabolism; Chlorocyclohexane and chlorobenzene degradation; Benzoate degradation; Fluorobenzoate degradation; Inositol phosphate metabolism; Pyruvate metabolism; Dioxin degradation; Xylene degradation; Toluene degradation; Chloroalkane and chloroalkene degradation; Naphthalene degradation; Aminobenzoate degradation; Glyoxylate and dicarboxylate metabolism; Nitrotoluene degradation; Styrene degradation; Methane metabolism; Carbon fixation by Calvin cycle; Other carbon fixation pathways; Vitamin B6 metabolism; Nicotinate and nicotinamide metabolism; Atrazine degradation; Limonene degradation; Pinene, camphor and geraniol degradation; Nitrogen metabolism; Sulfur metabolism; Caprolactam degradation; Steroid degradation
